# Lipoic Acid Metabolism (SMP0381885)

Organism: Hafnia alvei ATCC 51873
Category: Metabolite Pathway / Metabolic
Propagated by homology from SMP0000793

## Summary
Lipoic acid metabolism starts with caprylic acid being introduced into the cytoplasm, however, no transporter has been identified yet. i) Once caprylic acid is in the cytoplasm, it can react with a holo-acp through an ATP-driven 2-acylglycerophosphoethanolamine acyltransferase/acyl-ACP synthetase resulting in pyrophosphate, AMP, and octanoyl-[acp]. The latter compound can also be obtained from palmitate biosynthesis. ii) Octanoyl-acp then interacts with a lipoyl-carrier protein L-lysine through an octanoyltransferase resulting in a hydrogen ion, a holo-acyl-acp, and an N6-(octanoyl)lysine. iii) N6-(octanoyl)lysine reacts with an S-adenosylmethionine, a sulfurated[sulfur carrier], and a reduced ferredoxin through a lipoate-protein ligase A, resulting in a 5-deoxyadenosine, an L-methionine, an unsulfurated [sulfur carrier], oxidized ferredoxin, and protein N6-(octanoyl)lysine. Caprylic acid can also interact with ATP and a lipoyl-carrier protein-L-lysine through a lipoate-protein ligase A resulting in an AMP, pyrophosphate, hydrogen ion, and protein N6-(octanoyl)lysine. The latter compound reacts with an S-adenosylmethionine, a sulfurated[sulfur carrier] and a reduced ferredoxin through a lipoate-protein ligase A, resulting in a 5-deoxyadenosine, an L-methionine, an unsulfurated [sulfur carrier], oxidized ferredoxin, and a protein N6-(octanoyl)lysine. R-Lipoic acid can be absorbed from the environment, as seen in studies by Morris TW. In this pathway, the lipoyl-protein ligase LplA utilizes pre-existing lipoate that has been imported from outside the cell, and thus catalyzes a salvage pathway. Lipoic acid interacts with ATP and hydrogen ion through a lipoyl-protein ligase A, resulting in a pyrophosphate and a lipoyl-AMP (lipoyl-adenylate). This compound then interacts with a lipoyl-carrier protein-L-lysine through a lipoate-protein ligase A resulting in an AMP, a hydrogen ion, and a protein N6-(lipoyl) lysine. It has been suggested that the conversion of octanoylated-domains into lipoylated ones described in this pathway may be a type of a repair pathway, activated only if the other lipoate biosynthetic pathways are malfunctioning.